One subsystem of BiGGr 562_15197, a genome-scale metabolic model of Escherichia coli (genome 562.15197): 118 reactions and 85 genes.

- ATP(4-) [cytosol] + H2O [cytosol] + sulfate [periplasm] -> ADP(3-) [cytosol] + hydron [cytosol] + phosphate [cytosol] + sulfate [cytosol]. sulfate transport via ABC system (periplasm) (EC 3.6.3.25), encoded by (JPFOGHPK_03871 and JPFOGHPK_03870 and JPFOGHPK_03872 and JPFOGHPK_03869) or (JPFOGHPK_00439 and JPFOGHPK_00440 and JPFOGHPK_00438) or (JPFOGHPK_03872 and JPFOGHPK_03871 and JPFOGHPK_03870 and JPFOGHPK_04245).
- hydron [periplasm] + nitrite [periplasm] <-> hydron [cytosol] + nitrite [cytosol]. nitrite transport in via proton symport, reversible (periplasm), encoded by JPFOGHPK_01098 or JPFOGHPK_02730.
- 2 chloride [periplasm] + hydron [cytosol] -> 2 chloride [cytosol] + hydron [periplasm]. chloride transport out via proton antiport (2:1) (periplasm), encoded by JPFOGHPK_04994.
- hydron [periplasm] + potassium(1+) [periplasm] -> hydron [cytosol] + potassium(1+) [cytosol]. potassium transport in via proton symport (periplasm), encoded by (JPFOGHPK_02217 and JPFOGHPK_01241 and JPFOGHPK_02809) or JPFOGHPK_01130 or JPFOGHPK_02335.
- 4 glutathionate(1-) + 2 hydron + selenite(2-) -> selenodiglutathione(2-) + glutathione disulfide(2-) + 3 H2O in the cytosol. selenate glutathione reductase, no gene assigned. Rhea 34903.
- selenodiglutathione(2-) + hydron + NADPH(4-) -> glutathioselenol(1-) + glutathionate(1-) + NADP(3-) in the cytosol. selenate glutathione reductase II, no gene assigned. Rhea 34927.
- glutathioselenol(1-) + NADPH(4-) -> glutathionate(1-) + NADP(3-) + selanide in the cytosol. selenate glutathione reductase III, no gene assigned. Rhea 34931.
- arsenate(3-) + 2 glutathionate(1-) -> arsenite(3-) + glutathione disulfide(2-) + H2O in the cytosol. arsenate reductase (EC 1.20.4.1), encoded by JPFOGHPK_00865 and JPFOGHPK_02600.
- 2 hydron [cytosol] + magnesium(2+) [periplasm] <-> 2 hydron [periplasm] + magnesium(2+) [cytosol]. magnesium (Mg+2) transport in/out via proton antiport (periplasm), no gene assigned.
- Ferroxamine minus Fe(3) [periplasm] + hydron [periplasm] -> Ferroxamine minus Fe(3) [extracellular space] + hydron [cytosol]. Ferroxamine (minus Fe3) secretion (to extracellular), no gene assigned.
- Ferroxamine minus Fe(3) + iron(3+) -> Generic ferrioxamine-Fe-III in the extracellular space. Ferroxamine Fe3-loading reaction (spontaneous), encoded by GAP.
- aerobactinate(3-) [cytosol] + hydron [periplasm] -> aerobactinate(3-) [periplasm] + hydron [cytosol]. aerobactin secretion (to periplasm), no gene assigned.
- enterobactin [periplasm] + hydron [periplasm] -> enterobactin [extracellular space] + hydron [cytosol]. enterochelin transport (secretion periplasm), encoded by JPFOGHPK_03055.
- enterobactin + iron(3+) -> Fe-enterobactin in the extracellular space. Enterobactin Fe(III) binding (spontaneous), encoded by GAP.
- Fe(III)hydoxamate, unloaded [periplasm] + hydron [periplasm] -> Fe(III)hydoxamate, unloaded [extracellular space] + hydron [cytosol]. Fe(III)hydroxamate unloaded secretion (extracellular), no gene assigned.
- Fe(III)hydoxamate, unloaded + iron(3+) -> Fe(III)hydroxamate in the extracellular space. Fe(III) hydroxamate Fe-loading reaction (spontaneaous), encoded by GAP.
- Ferroxamine minus Fe(3) [cytosol] + hydron [periplasm] -> Ferroxamine minus Fe(3) [periplasm] + hydron [cytosol]. Ferroxamine (minus Fe3) secretion (to periplasm), no gene assigned.
- Ferrichrome minus Fe(III) [cytosol] + hydron [periplasm] -> Ferrichrome minus Fe(III) [periplasm] + hydron [cytosol]. Ferrichrome (minus Fe) secretion (to periplasm), no gene assigned.
- Ferrichrome minus Fe(III) [periplasm] + hydron [periplasm] -> Ferrichrome minus Fe(III) [extracellular space] + hydron [cytosol]. Ferrichrome (minus Fe) secretion (to extracellular), no gene assigned.
- Ferrichrome minus Fe(III) + iron(3+) -> Ferrichrome in the extracellular space. Ferrichrome Fe(III)-loading reaction (spontaneous), encoded by GAP.
- 4 iron(2+) + 4 hydron + dioxygen -> 4 iron(3+) + 2 H2O in the periplasm. ferroxidase (EC 1.16.3.1), encoded by JPFOGHPK_04957 or JPFOGHPK_02762. Rhea 11148.
- ATP(4-) [cytosol] + iron(3+) [periplasm] + H2O [cytosol] -> ADP(3-) [cytosol] + iron(3+) [cytosol] + hydron [cytosol] + phosphate [cytosol]. iron (III) transport via ABC system (periplasm to cytoplasm) (EC 3.6.3.30), no gene assigned.
- cadmium(2+) [cytosol] + hydron [periplasm] -> cadmium(2+) [periplasm] + hydron [cytosol]. cadmium (Cd+2) transport out via proton antiport (periplasm), encoded by JPFOGHPK_04242 or JPFOGHPK_00427.
- cadmium(2+) [periplasm] -> cadmium(2+) [cytosol]. cadmium (+2) transport in via permease (no H+), encoded by JPFOGHPK_03048.
- ATP(4-) [cytosol] + cadmium(2+) [cytosol] + H2O [cytosol] -> ADP(3-) [cytosol] + cadmium(2+) [periplasm] + hydron [cytosol] + phosphate [cytosol]. Cadmium (Cd+2) ABC transporter (periplasm) (EC 3.6.3.3, 3.6.3.46), encoded by JPFOGHPK_02635.
- iron(2+) [periplasm] + hydron [periplasm] -> iron(2+) [cytosol] + hydron [cytosol]. iron (II) transport in via proton symport (periplasm), encoded by JPFOGHPK_03900.
- iron(2+) [cytosol] + hydron [periplasm] -> iron(2+) [periplasm] + hydron [cytosol]. iron (Fe+2) transport out via proton antiport (periplasm), encoded by JPFOGHPK_04242.
- ATP(4-) [cytosol] + iron(2+) [periplasm] + H2O [cytosol] -> ADP(3-) [cytosol] + iron(2+) [cytosol] + hydron [cytosol] + phosphate [cytosol]. iron (II) transport via ABC system (periplasm), encoded by JPFOGHPK_02693.
- iron(2+) [periplasm] -> iron(2+) [cytosol]. iron (+2) transport in via permease (no H+), encoded by JPFOGHPK_03048.
- Coprogen unloaded (no Fe(III)) [cytosol] + hydron [periplasm] -> Coprogen unloaded (no Fe(III)) [periplasm] + hydron [cytosol]. Coprogen unloaded secretion, no gene assigned.
- Coprogen unloaded (no Fe(III)) [periplasm] + hydron [periplasm] -> Coprogen unloaded (no Fe(III)) [extracellular space] + hydron [cytosol]. Coprogen unloaded secretion (extracellular), no gene assigned.
- Coprogen unloaded (no Fe(III)) + iron(3+) -> Coprogen in the extracellular space. Coprogen Fe-loading reaction (spontaneaous), encoded by GAP.
- 3 hydron [periplasm] + 2 sodium(1+) [cytosol] -> 3 hydron [cytosol] + 2 sodium(1+) [periplasm]. sodium proton antiporter (H:NA is 1.5) (periplasm), encoded by JPFOGHPK_01021.
- calcium(2+) [cytosol] + sodium(1+) [periplasm] <-> calcium(2+) [periplasm] + sodium(1+) [cytosol]. calcium / sodium antiporter (1:1), encoded by JPFOGHPK_02900.
- 2 hydron [periplasm] + sodium(1+) [cytosol] -> 2 hydron [cytosol] + sodium(1+) [periplasm]. sodium proton antiporter (H:NA is 2) (periplasm), encoded by JPFOGHPK_04846.
- hydron [periplasm] + sodium(1+) [cytosol] -> hydron [cytosol] + sodium(1+) [periplasm]. sodium transport out via proton antiport (cytoplasm to periplasm), encoded by JPFOGHPK_00516 or JPFOGHPK_01090.
- hydron [periplasm] + zinc(2+) [cytosol] -> hydron [cytosol] + zinc(2+) [periplasm]. zinc (Zn+2) transport out via proton antiport (periplasm), encoded by JPFOGHPK_04242 or JPFOGHPK_00427.
- ATP(4-) [cytosol] + H2O [cytosol] + zinc(2+) [periplasm] -> ADP(3-) [cytosol] + hydron [cytosol] + phosphate [cytosol] + zinc(2+) [cytosol]. zinc (Zn+2) transport via ABC system (periplasm) (EC 3.6.3.5), encoded by JPFOGHPK_01673 and JPFOGHPK_01672 and JPFOGHPK_01671.
- ATP(4-) [cytosol] + H2O [cytosol] + zinc(2+) [cytosol] -> ADP(3-) [cytosol] + hydron [cytosol] + phosphate [cytosol] + zinc(2+) [periplasm]. Zinc (Zn+2) ABC transporter, efflux (periplasm) (EC 3.6.3.5), encoded by JPFOGHPK_02635.
- zinc(2+) [periplasm] -> zinc(2+) [cytosol]. zinc transport in via permease (no H+), encoded by JPFOGHPK_03048.
- hydron [periplasm] + potassium(1+) [cytosol] -> hydron [cytosol] + potassium(1+) [periplasm]. potassium transport out via proton antiport (periplasm), encoded by JPFOGHPK_02747 or JPFOGHPK_04875 or JPFOGHPK_01090 or JPFOGHPK_00516.
- ATP(4-) [cytosol] + H2O [cytosol] + potassium(1+) [periplasm] -> ADP(3-) [cytosol] + hydron [cytosol] + potassium(1+) [cytosol] + phosphate [cytosol]. Potassium ABC transporter (periplasm) (EC 3.6.3.10, 3.6.3.12), encoded by JPFOGHPK_00373 and JPFOGHPK_00372 and JPFOGHPK_00371.
- Fe(III)hydoxamate, unloaded [cytosol] + hydron [periplasm] -> Fe(III)hydoxamate, unloaded [periplasm] + hydron [cytosol]. Fe(III)hydroxamate unloaded secretion, no gene assigned.
- hydron [periplasm] + mercury(2+) [cytosol] -> hydron [cytosol] + mercury(2+) [periplasm]. mercury (Hg+2) transport out via proton antiport (periplasm), encoded by JPFOGHPK_04242.
- hydron [periplasm] + sulfate [periplasm] -> hydron [cytosol] + sulfate [cytosol]. sulfate transport in via proton symport (periplasm to cytoplasm), encoded by JPFOGHPK_03880.
- 4 copper(1+) + 4 hydron + dioxygen -> 4 copper(2+) + 2 H2O in the periplasm. Cuprous Oxidase (Cu+1) (EC 1.16.3), encoded by JPFOGHPK_04957. Rhea 30083.
- copper(2+) [periplasm] -> copper(2+) [cytosol]. copper transport in via permease (no H+), encoded by JPFOGHPK_03048.
- ATP(4-) [cytosol] + copper(2+) [cytosol] + H2O [cytosol] -> ADP(3-) [cytosol] + copper(2+) [periplasm] + hydron [cytosol] + phosphate [cytosol]. Copper (Cu+2) ABC transporter (periplasm) (EC 3.6.3, 3.6.3.4), encoded by JPFOGHPK_02635.
- cobalt(2+) [cytosol] + hydron [periplasm] -> cobalt(2+) [periplasm] + hydron [cytosol]. cobalt (Co+2) transport out via proton antiport (periplasm), encoded by JPFOGHPK_00427 or JPFOGHPK_04242.
- cobalt(2+) [periplasm] -> cobalt(2+) [cytosol]. cobalt transport in via permease (no H+), encoded by JPFOGHPK_03048 or JPFOGHPK_02268.
- ATP(4-) [cytosol] + cobalt(2+) [cytosol] + H2O [cytosol] -> ADP(3-) [cytosol] + cobalt(2+) [periplasm] + hydron [cytosol] + phosphate [cytosol]. Cobalt (Co+2) ABC transporter (periplasm), encoded by JPFOGHPK_02635.
- calcium(2+) [cytosol] + hydron [periplasm] -> calcium(2+) [periplasm] + hydron [cytosol]. calcium (Ca+2) transport out via proton antiport (periplasm), encoded by JPFOGHPK_01090.
- hydron [periplasm] + nickel(2+) [cytosol] -> hydron [cytosol] + nickel(2+) [periplasm]. nickle (Ni+2) transport out via proton antiport (periplasm), encoded by JPFOGHPK_04242 or JPFOGHPK_00427.
- ATP(4-) [cytosol] + H2O [cytosol] + nickel(2+) [periplasm] -> ADP(3-) [cytosol] + hydron [cytosol] + nickel(2+) [cytosol] + phosphate [cytosol]. nickel transport via ABC system (uptake, periplasm) (EC 3.6.3.24), encoded by (JPFOGHPK_02624 and JPFOGHPK_02628 and JPFOGHPK_02625 and JPFOGHPK_02627 and JPFOGHPK_02626) or JPFOGHPK_04618.
- ATP(4-) [cytosol] + H2O [cytosol] + nickel(2+) [cytosol] -> ADP(3-) [cytosol] + hydron [cytosol] + nickel(2+) [periplasm] + phosphate [cytosol]. Nickle (Ni+2) ABC transporter (periplasm) (EC 3.6.3.24), encoded by JPFOGHPK_02635.
- nickel(2+) [periplasm] -> nickel(2+) [cytosol]. nickel (+2) transport in via permease (no H+), encoded by JPFOGHPK_02268.
- hydron [periplasm] + manganese(2+) [cytosol] -> hydron [cytosol] + manganese(2+) [periplasm]. manganese (Mn+2) transport out via proton antiport (periplasm), encoded by JPFOGHPK_04242 or JPFOGHPK_00427.
- manganese(2+) [periplasm] -> manganese(2+) [cytosol]. manganese transport in via permease (no H+), encoded by JPFOGHPK_03048.
- hydron [periplasm] + phosphate [periplasm] -> hydron [cytosol] + phosphate [cytosol]. phosphate reversible transport via symport (periplasm), encoded by JPFOGHPK_02609 or JPFOGHPK_03112.
- nitrite [cytosol] + nitrate [periplasm] -> nitrite [periplasm] + nitrate [cytosol]. nitrate transport in via nitrite antiport (periplasm), encoded by JPFOGHPK_01098 or JPFOGHPK_01346.
- Thiosulfate [periplasm] + ATP(4-) [cytosol] + H2O [cytosol] -> Thiosulfate [cytosol] + ADP(3-) [cytosol] + hydron [cytosol] + phosphate [cytosol]. Thiosulfate transport via ABC system (periplasm), encoded by (JPFOGHPK_03871 and JPFOGHPK_03872 and JPFOGHPK_03870 and JPFOGHPK_04245) or (JPFOGHPK_03872 and JPFOGHPK_03869 and JPFOGHPK_03870 and JPFOGHPK_03871).
- Generic ferrioxamine-Fe-III [periplasm] + ATP(4-) [cytosol] + H2O [cytosol] -> Generic ferrioxamine-Fe-III [cytosol] + ADP(3-) [cytosol] + hydron [cytosol] + phosphate [cytosol]. Ferroxamine transport via ABC system (periplasm), encoded by JPFOGHPK_04991 and JPFOGHPK_04992 and JPFOGHPK_04990.
- 2 Generic ferrioxamine-Fe-III + FADH2(2-) -> FAD + 2 Ferroxamine minus Fe(3) + 2 iron(2+) + 2 hydron in the cytosol. Ferroxamine reductase, encoded by JPFOGHPK_04791.
- 2 Generic ferrioxamine-Fe-III + FMNH2(2-) -> 2 Ferroxamine minus Fe(3) + FMN + 2 iron(2+) + 2 hydron in the cytosol. Ferroxamine reductase, encoded by JPFOGHPK_04791.
- 2 Generic ferrioxamine-Fe-III + 1,5-dihydroriboflavin -> 2 Ferroxamine minus Fe(3) + 2 iron(2+) + 2 hydron + riboflavin in the cytosol. Ferroxamine reductase, encoded by JPFOGHPK_04791.
- Fe-enterobactin [periplasm] + ATP(4-) [cytosol] + H2O [cytosol] -> Fe-enterobactin [cytosol] + ADP(3-) [cytosol] + hydron [cytosol] + phosphate [cytosol]. Fe-enterobactin transport via ABC system (periplasm), encoded by JPFOGHPK_00261 and JPFOGHPK_00264 and JPFOGHPK_00262 and JPFOGHPK_00260.
- 2 Fe-enterobactin + FADH2(2-) -> FAD + 2 enterobactin + 2 iron(2+) + 2 hydron in the cytosol. Fe-enterobactin reduction (Fe(III)-unloading), no gene assigned.
- enterobactin + 3 H2O -> 3 N-(2,3-dihydroxybenzoyl)-L-serinate + 3 hydron in the cytosol. Enterochelin Esterase (EC 3.1.1), encoded by JPFOGHPK_00256. Rhea 28018.
- 2 Fe-enterobactin + 1,5-dihydroriboflavin -> 2 enterobactin + 2 iron(2+) + 2 hydron + riboflavin in the cytosol. Fe-enterobactin reduction (Fe(III)-unloading), no gene assigned.
- 2 Fe-enterobactin + FMNH2(2-) -> FMN + 2 enterobactin + 2 iron(2+) + 2 hydron in the cytosol. Fe-enterobactin reduction (Fe(III)-unloading), no gene assigned.
- Fe-enterobactin + H2O -> 2-3-dihydroxybenzoylserine trimer-Fe-III in the cytosol. Enterochelin Esterase (Fe containing), encoded by JPFOGHPK_00256.
- 2 2-3-dihydroxybenzoylserine trimer-Fe-III + NADPH(4-) -> 2 2-3-dihydroxybenzoylserine trimer + 2 iron(2+) + 3 hydron + NADP(3-) in the cytosol. Fe(III)-(2,3-dihydroxybenzoylserine)3 reductase via NADPH, encoded by JPFOGHPK_03019.
- 2 Fe-enterobactin + NADPH(4-) -> 2 enterobactin + 2 iron(2+) + hydron + NADP(3-) in the cytosol. Fe-enterobactin reduction via nadph, encoded by JPFOGHPK_03019.
- Ferrichrome [periplasm] + ATP(4-) [cytosol] + H2O [cytosol] -> Ferrichrome [cytosol] + ADP(3-) [cytosol] + hydron [cytosol] + phosphate [cytosol]. Ferrichrome transport via ABC system (periplasm), encoded by JPFOGHPK_04992 and JPFOGHPK_04991 and JPFOGHPK_04990.
- 2 Ferrichrome + FADH2(2-) -> FAD + 2 Ferrichrome minus Fe(III) + 2 iron(2+) + 2 hydron in the cytosol. Ferrichrome reductase, no gene assigned.
- 2 Ferrichrome + FMNH2(2-) -> 2 Ferrichrome minus Fe(III) + FMN + 2 iron(2+) + 2 hydron in the cytosol. Ferrichrome reductase, no gene assigned.
- 2 Ferrichrome + 1,5-dihydroriboflavin -> 2 Ferrichrome minus Fe(III) + 2 iron(2+) + 2 hydron + riboflavin in the cytosol. Ferrichrome reductase, no gene assigned.
- Fe(III)dicitrate [periplasm] + ATP(4-) [cytosol] + H2O [cytosol] -> ADP(3-) [cytosol] + 2 citrate(3-) [cytosol] + iron(3+) [cytosol] + hydron [cytosol] + phosphate [cytosol]. Iron transport from ferric-dicitrate via ABC system (periplasm), encoded by JPFOGHPK_04668 and JPFOGHPK_04669 and JPFOGHPK_04670 and JPFOGHPK_04671.
- Thiosulfate + hydrogen cyanide -> hydron + sulfite + thiocyanate in the periplasm. Cyanide sulfurtransferase (periplasmic), encoded by JPFOGHPK_01251.
- ATP(4-) [cytosol] + copper(1+) [cytosol] + H2O [cytosol] -> ADP(3-) [cytosol] + copper(1+) [periplasm] + hydron [cytosol] + phosphate [cytosol]. Copper (Cu +1) ABC transporter (periplasm) (EC 3.6.3.54), encoded by JPFOGHPK_00178.
- ATP(4-) [cytosol] + H2O [cytosol] + mercury(2+) [cytosol] -> ADP(3-) [cytosol] + hydron [cytosol] + mercury(2+) [periplasm] + phosphate [cytosol]. Mercury (Hg+2) ABC transporter (periplasm), encoded by JPFOGHPK_02635.
- 2 Aerobactin + FADH2(2-) -> FAD + 2 aerobactinate(3-) + 2 iron(2+) + 2 hydron in the cytosol. Aerobactin reductase, no gene assigned.
- 2 Aerobactin + FMNH2(2-) -> FMN + 2 aerobactinate(3-) + 2 iron(2+) + 2 hydron in the cytosol. Aerobactin reductase, no gene assigned.
- 2 Aerobactin + 1,5-dihydroriboflavin -> 2 aerobactinate(3-) + 2 iron(2+) + 2 hydron + riboflavin in the cytosol. Aerobactin reductase, no gene assigned.
- silver(1+) [cytosol] + hydron [extracellular space] -> silver(1+) [extracellular space] + hydron [cytosol]. silver transport out via proton antiport, encoded by JPFOGHPK_00232 and JPFOGHPK_00234 and JPFOGHPK_00233 and JPFOGHPK_00235.
- 2 Coprogen + FADH2(2-) -> 2 Coprogen unloaded (no Fe(III)) + FAD + 2 iron(2+) + 2 hydron in the cytosol. Coprogen(Fe(III)) reductase, no gene assigned.
- 2 Coprogen + FMNH2(2-) -> 2 Coprogen unloaded (no Fe(III)) + FMN + 2 iron(2+) + 2 hydron in the cytosol. Coprogen(Fe(III)) reductase, no gene assigned.
- 2 Coprogen + 1,5-dihydroriboflavin -> 2 Coprogen unloaded (no Fe(III)) + 2 iron(2+) + 2 hydron + riboflavin in the cytosol. Coprogen(Fe(III)) reductase, no gene assigned.
- ammonium [periplasm] <-> ammonium [cytosol]. ammonia reversible transport (periplasm), encoded by JPFOGHPK_05285.
- ATP(4-) [cytosol] + H2O [cytosol] + phosphate [periplasm] -> ADP(3-) [cytosol] + hydron [cytosol] + 2 phosphate [cytosol]. phosphate transport via ABC system (uptake, periplasm) (EC 3.6.3.27), encoded by JPFOGHPK_02357 and JPFOGHPK_02355 and JPFOGHPK_02354 and JPFOGHPK_02356.
- ATP(4-) [cytosol] + H2O [cytosol] + tungstate [periplasm] -> ADP(3-) [cytosol] + hydron [cytosol] + phosphate [cytosol] + tungstate [cytosol]. tungstate transport via ABC system (periplasm) (EC 3.6.3.55), encoded by JPFOGHPK_00439 and JPFOGHPK_00440 and JPFOGHPK_00438.
- ATP(4-) [cytosol] + H2O [cytosol] + molybdate [periplasm] -> ADP(3-) [cytosol] + hydron [cytosol] + molybdate [cytosol] + phosphate [cytosol]. molybdate transport via ABC system (periplasm) (EC 3.6.3.29), encoded by (JPFOGHPK_00439 and JPFOGHPK_00440 and JPFOGHPK_00438) or (JPFOGHPK_03872 and JPFOGHPK_03871 and JPFOGHPK_03870 and JPFOGHPK_04245) or (JPFOGHPK_03869 and JPFOGHPK_03872 and JPFOGHPK_03871 and JPFOGHPK_03870).
- ATP(4-) [cytosol] + H2O [cytosol] + magnesium(2+) [periplasm] -> ADP(3-) [cytosol] + hydron [cytosol] + magnesium(2+) [cytosol] + phosphate [cytosol]. Magnesium (Mg+2) ABC transporter (ubtake, periplasm) (EC 3.6.3.2), encoded by JPFOGHPK_04618.
- Fe(III)hydroxamate [periplasm] + ATP(4-) [cytosol] + H2O [cytosol] -> Fe(III)hydroxamate [cytosol] + ADP(3-) [cytosol] + hydron [cytosol] + phosphate [cytosol]. Ferric-dicitrate transport via ABC system (periplasm), encoded by JPFOGHPK_04990 and JPFOGHPK_04991 and JPFOGHPK_04992.
- 2 Fe(III)hydroxamate + FMNH2(2-) -> 2 Fe(III)hydoxamate, unloaded + FMN + 2 iron(2+) + 2 hydron in the cytosol. Fe(III)hydroxamate reductase, no gene assigned.
- 2 Fe(III)hydroxamate + 1,5-dihydroriboflavin -> 2 Fe(III)hydoxamate, unloaded + 2 iron(2+) + 2 hydron + riboflavin in the cytosol. Fe(III)hydroxamate reductase, no gene assigned.
- 2 Fe(III)hydroxamate + FADH2(2-) -> FAD + 2 Fe(III)hydoxamate, unloaded + 2 iron(2+) + 2 hydron in the cytosol. Fe(III)hydroxamate reductase, no gene assigned.
- magnesium(2+) [periplasm] -> magnesium(2+) [cytosol]. magnesium (+2) transport in via diffusion, encoded by JPFOGHPK_02268.
- 2-3-dihydroxybenzoylserine trimer-Fe-III [periplasm] + ATP(4-) [cytosol] + H2O [cytosol] -> 2-3-dihydroxybenzoylserine trimer-Fe-III [cytosol] + ADP(3-) [cytosol] + hydron [cytosol] + phosphate [cytosol]. 23dhbsz3 Fe III transport via ABC system periplasm, encoded by JPFOGHPK_00260 and JPFOGHPK_00261 and JPFOGHPK_00262 and JPFOGHPK_00264.
- ATP(4-) [cytosol] + H2O [cytosol] + selenate [periplasm] -> ADP(3-) [cytosol] + hydron [cytosol] + phosphate [cytosol] + selenate [cytosol]. selenatenate transport via ABC system (periplasm), encoded by (JPFOGHPK_03871 and JPFOGHPK_03872 and JPFOGHPK_03869 and JPFOGHPK_03870) or (JPFOGHPK_03871 and JPFOGHPK_03872 and JPFOGHPK_04245 and JPFOGHPK_03870).
- menaquinol-8 + selenate -> H2O + menaquinone-8 + selenite(2-) in the cytosol. selenate reductase, encoded by JPFOGHPK_01406 and JPFOGHPK_01407 and JPFOGHPK_01405 and JPFOGHPK_01403. Rhea 34939.
- chloride [periplasm] -> chloride [cytosol]. chloride ion transport in via diffusion (periplasm), encoded by JPFOGHPK_01409.
- phosphate [cytosol] -> phosphate [periplasm]. phosphate export via facillated diffusion (periplasm), encoded by JPFOGHPK_04352.
- 2 Fe(III)dicitrate + NADPH(4-) -> 4 citrate(3-) + 2 iron(2+) + hydron + NADP(3-) in the cytosol. Ferric-dicitrate reductase via nadph, encoded by JPFOGHPK_03019.
- acetyl-CoA(4-) + (aminomethyl)phosphonate(1-) -> (acetamidomethyl)phosphonate(1-) + coenzyme A(4-) in the cytosol. aminoalkylphosphonate N-acetyltransferase, encoded by JPFOGHPK_04454. Rhea 51428.
- ATP(4-) [cytosol] + H2O [cytosol] + selenite(2-) [periplasm] -> ADP(3-) [cytosol] + hydron [cytosol] + phosphate [cytosol] + selenite(2-) [cytosol]. selenite ABC transporter (periplasm), encoded by (JPFOGHPK_03871 and JPFOGHPK_03872 and JPFOGHPK_03869 and JPFOGHPK_03870) or (JPFOGHPK_03871 and JPFOGHPK_03872 and JPFOGHPK_04245 and JPFOGHPK_03870).
- dioxygen [periplasm] <-> dioxygen [cytosol]. o2 transport via diffusion (periplasm), encoded by GAP.
- hydrogen sulfide + 2 dioxygen -> 2 hydron + sulfate in the cytosol. Hydrogen sulfide oxidation, no gene assigned.
- FMNH2(2-) + isethionate + dioxygen -> FMN + (Z)-1,2-ethenediol + H2O + hydron + sulfite in the cytosol. FMNH2-dependent monooxygenase, encoded by JPFOGHPK_00758.
- ethanesulfonate + FMNH2(2-) + dioxygen -> FMN + acetaldehyde + H2O + hydron + sulfite in the cytosol. FMNH2-dependent monooxygenase (ethanesulfonate), encoded by JPFOGHPK_00758.
- butane-1-sulfonate + FMNH2(2-) + dioxygen -> FMN + butanal + H2O + hydron + sulfite in the cytosol. FMNH2-dependent monooxygenase (butanesulfonate), encoded by JPFOGHPK_00758.
- FMNH2(2-) + dioxygen + sulfonatoacetate -> FMN + glyoxylate + H2O + hydron + sulfite in the cytosol. FMNH2-dependent monooxygenase (sulfoacetate), encoded by JPFOGHPK_00758.
- FMNH2(2-) + methanesulfonate + dioxygen -> FMN + formaldehyde + H2O + hydron + sulfite in the cytosol. FMNH2-dependent monooxygenase (methanesulfonate), encoded by JPFOGHPK_00758.
- nitric oxide [periplasm] <-> nitric oxide [cytosol]. NO transport (diffusion), encoded by GAP.
- dinitrogen oxide [periplasm] <-> dinitrogen oxide [cytosol]. nitrious oxide transport (diffusion), encoded by GAP.
- aerobactinate(3-) + iron(3+) -> Aerobactin in the extracellular space. Aerobactin Fe-loading reaction (spontaneous), encoded by GAP.
- sulfur dioxide [periplasm] <-> sulfur dioxide [cytosol]. SO2 transport via diffusion (periplasm), encoded by GAP.
- 2 citrate(3-) + iron(3+) -> Fe(III)dicitrate in the extracellular space. Dicitrate Fe(III) binding (spontaneous), encoded by GAP.

Genes: JPFOGHPK_03871, JPFOGHPK_03870, JPFOGHPK_03872, JPFOGHPK_03869, JPFOGHPK_00439, JPFOGHPK_00440, JPFOGHPK_00438, JPFOGHPK_04245, JPFOGHPK_02217, JPFOGHPK_01241, JPFOGHPK_02809, JPFOGHPK_01130, JPFOGHPK_02335, JPFOGHPK_00758, JPFOGHPK_04991, JPFOGHPK_04992, JPFOGHPK_04990, JPFOGHPK_00261, JPFOGHPK_00264, JPFOGHPK_00262, JPFOGHPK_00260, JPFOGHPK_04668, JPFOGHPK_04669, JPFOGHPK_04670, JPFOGHPK_04671, JPFOGHPK_02693, JPFOGHPK_00256, JPFOGHPK_03055, JPFOGHPK_01251, JPFOGHPK_00178, JPFOGHPK_02635, JPFOGHPK_04957, JPFOGHPK_02762, JPFOGHPK_04791, JPFOGHPK_00232, JPFOGHPK_00234, JPFOGHPK_00233, JPFOGHPK_00235, JPFOGHPK_04242, JPFOGHPK_00427, JPFOGHPK_01673, JPFOGHPK_01672, JPFOGHPK_01671, JPFOGHPK_03900, JPFOGHPK_00373, JPFOGHPK_00372, JPFOGHPK_00371, JPFOGHPK_01021, JPFOGHPK_04846, JPFOGHPK_05285, JPFOGHPK_01098, JPFOGHPK_02730, JPFOGHPK_01346, JPFOGHPK_02357, JPFOGHPK_02355, JPFOGHPK_02354, JPFOGHPK_02356, JPFOGHPK_02624, JPFOGHPK_02628, JPFOGHPK_02625, JPFOGHPK_02627, JPFOGHPK_02626, JPFOGHPK_04618, JPFOGHPK_00865, JPFOGHPK_02600, JPFOGHPK_02747, JPFOGHPK_04875, JPFOGHPK_01090, JPFOGHPK_00516, JPFOGHPK_03880, JPFOGHPK_03048, JPFOGHPK_02268, JPFOGHPK_02900, JPFOGHPK_04994, JPFOGHPK_01406, JPFOGHPK_01407, JPFOGHPK_01405, JPFOGHPK_01403, JPFOGHPK_03019, JPFOGHPK_02609, JPFOGHPK_03112, JPFOGHPK_01409, JPFOGHPK_04352, JPFOGHPK_04454, GAP

Subsystem: Inorganic Ion Transport and Metabolism